Pathway: Biosynthesis of secondary metabolites - Ralstonia pickettii DTP0602 (part 3 of 3)
KEGG pathway rpj01110
Organism: Ralstonia pickettii DTP0602 (Prokaryotes > Bacteria > Betaproteobacteria > Ralstonia)
Projected from a reference pathway through KEGG orthologs, so not all of it need apply to this organism.

Further reactions:
* L-Glutamate 5-semialdehyde <=> L-Glutamyl 5-phosphate. L-Glutamate 5-semialdehyde + Orthophosphate + NADP+ <=> L-Glutamyl 5-phosphate + NADPH + H+ (R03313, EC 1.2.1.41). Catalysed by glutamate-5-semialdehyde dehydrogenase: proA (N234_17840).
* N-Acetyl-L-glutamate 5-semialdehyde <=> N-Acetyl-L-glutamate 5-phosphate. N-Acetyl-L-glutamate 5-semialdehyde + Orthophosphate + NADP+ <=> N-Acetyl-L-glutamate 5-phosphate + NADPH + H+ (R03443, EC 1.2.1.38). Catalysed by N-acetyl-gamma-glutamyl-phosphate reductase: N234_00890.
* S-Adenosylmethioninamine + Putrescine <=> Spermidine. S-Adenosylmethioninamine + Putrescine <=> 5'-Methylthioadenosine + Spermidine (R01920, EC 2.5.1.16). Catalysed by spermidine synthase: N234_08410, N234_18110.
* L-Ornithine <=> L-Proline. L-Ornithine <=> L-Proline + Ammonia (R00671, EC 4.3.1.12). Catalysed by ornithine cyclodeaminase: N234_03465.
* sn-Glycerol 3-phosphate <=> Glycerone phosphate. sn-Glycerol 3-phosphate + NAD+ <=> Glycerone phosphate + NADH + H+ (R00842, EC 1.1.1.94). Catalysed by glycerol-3-phosphate dehydrogenase (NAD(P)+): N234_01555.
* sn-Glycerol 3-phosphate <=> Glycerone phosphate. sn-Glycerol 3-phosphate + NADP+ <=> Glycerone phosphate + NADPH + H+ (R00844, EC 1.1.1.94). Catalysed by glycerol-3-phosphate dehydrogenase (NAD(P)+): N234_01555.
* sn-Glycerol 3-phosphate <=> Glycerone phosphate. sn-Glycerol 3-phosphate + FAD <=> Glycerone phosphate + FADH2 (R00848, EC 1.1.5.3). Catalysed by glycerol-3-phosphate dehydrogenase: N234_14310.
* sn-Glycerol 3-phosphate <=> 1-Acyl-sn-glycerol 3-phosphate. Acyl phosphate + sn-Glycerol 3-phosphate <=> 1-Acyl-sn-glycerol 3-phosphate + Orthophosphate (R12241, EC 2.3.1.275). Catalysed by acyl phosphate:glycerol-3-phosphate acyltransferase: N234_02910.
* D-Ribulose 5-phosphate <=> D-Xylulose 5-phosphate (R01529, EC 5.1.3.1). Catalysed by ribulose-phosphate 3-epimerase: N234_18680, N234_28315.
* 3-Methoxy-4-hydroxy-5-polyprenylbenzoate <=> 2-Polyprenyl-6-methoxyphenol. 3-Methoxy-4-hydroxy-5-polyprenylbenzoate <=> 2-Polyprenyl-6-methoxyphenol + CO2 (R08772, EC 4.1.1.130). Catalysed by 4-hydroxy-3-methoxy-5-polyprenylbenzoate decarboxylase: N234_10380.
* 2-Polyprenyl-6-methoxyphenol <=> 2-Polyprenyl-6-methoxy-1,4-benzoquinone. 2-Polyprenyl-6-methoxyphenol + Oxygen <=> 2-Polyprenyl-6-methoxy-1,4-benzoquinone + H2O (R08773, EC 1.14.13.-). Catalysed by 2-octaprenyl-6-methoxyphenol hydroxylase: N234_02435.
* 2-Polyprenyl-6-methoxy-1,4-benzoquinone <=> 2-Polyprenyl-3-methyl-6-methoxy-1,4-benzoquinone. 2-Polyprenyl-6-methoxy-1,4-benzoquinone + S-Adenosyl-L-methionine <=> 2-Polyprenyl-3-methyl-6-methoxy-1,4-benzoquinone + S-Adenosyl-L-homocysteine (R08774). Catalysed by demethylmenaquinone methyltransferase / 2-methoxy-6-polyprenyl-1,4-benzoquinol methylase: ubiE.
* 2-Polyprenyl-3-methyl-6-methoxy-1,4-benzoquinone <=> 2-Polyprenyl-3-methyl-5-hydroxy-6-methoxy-1,4-benzoquinone. 2-Polyprenyl-3-methyl-6-methoxy-1,4-benzoquinone + Reduced acceptor + Oxygen <=> 2-Polyprenyl-3-methyl-5-hydroxy-6-methoxy-1,4-benzoquinone + Acceptor + H2O (R08775, EC 1.14.13.-). Catalysed by 3-demethoxyubiquinol 3-hydroxylase: N234_18515.
* D-Fructose 6-phosphate <=> D-Fructose 1,6-bisphosphate. ATP + D-Fructose 6-phosphate <=> ADP + D-Fructose 1,6-bisphosphate (R00756, EC 2.7.1.11). Catalysed by 6-phosphofructokinase 2: N234_08470.
* D-Fructose 1,6-bisphosphate <=> Glycerone phosphate + D-Glyceraldehyde 3-phosphate (R01068, EC 4.1.2.13). Catalysed by fructose-bisphosphate aldolase, class I: N234_23820; fructose-bisphosphate aldolase, class II: N234_02810, N234_28282.
* D-Glyceraldehyde 3-phosphate <=> Glycerone phosphate (R01015, EC 5.3.1.1). Catalysed by triosephosphate isomerase (TIM): N234_04915.
* D-Glyceraldehyde 3-phosphate <=> 3-Phospho-D-glyceroyl phosphate. D-Glyceraldehyde 3-phosphate + Orthophosphate + NAD+ <=> 3-Phospho-D-glyceroyl phosphate + NADH + H+ (R01061, EC 1.2.1.12). Catalysed by glyceraldehyde 3-phosphate dehydrogenase (phosphorylating): N234_17885, N234_28290.
* D-Glyceraldehyde 3-phosphate + D-Fructose 6-phosphate <=> D-Erythrose 4-phosphate + D-Xylulose 5-phosphate. D-Fructose 6-phosphate + D-Glyceraldehyde 3-phosphate <=> D-Erythrose 4-phosphate + D-Xylulose 5-phosphate (R01067, EC 2.2.1.1). Catalysed by transketolase: N234_11295, N234_11300, N234_17890, N234_22850, N234_22855, N234_28300.
* D-Glyceraldehyde 3-phosphate + Sedoheptulose 7-phosphate <=> D-Xylulose 5-phosphate + D-Ribose 5-phosphate. Sedoheptulose 7-phosphate + D-Glyceraldehyde 3-phosphate <=> D-Ribose 5-phosphate + D-Xylulose 5-phosphate (R01641, EC 2.2.1.1). Catalysed by transketolase: N234_11295, N234_11300, N234_17890, N234_22850, N234_22855, N234_28300.
* D-Ribose 5-phosphate <=> 5-Phospho-alpha-D-ribose 1-diphosphate. ATP + D-Ribose 5-phosphate <=> AMP + 5-Phospho-alpha-D-ribose 1-diphosphate (R01049, EC 2.7.6.1). Catalysed by ribose-phosphate pyrophosphokinase: N234_01735.
* D-Ribose 5-phosphate <=> D-Ribulose 5-phosphate (R01056, EC 5.3.1.6). Catalysed by ribose 5-phosphate isomerase A: N234_13585.
* D-Glyceraldehyde 3-phosphate + Sedoheptulose 7-phosphate <=> D-Erythrose 4-phosphate + D-Fructose 6-phosphate. Sedoheptulose 7-phosphate + D-Glyceraldehyde 3-phosphate <=> D-Erythrose 4-phosphate + D-Fructose 6-phosphate (R08575, EC 2.2.1.2). Catalysed by transaldolase: N234_13590.
* D-Fructose 6-phosphate <=> D-Fructose 1,6-bisphosphate. D-Fructose 1,6-bisphosphate + H2O <=> D-Fructose 6-phosphate + Orthophosphate (R00762, EC 3.1.3.11). Catalysed by fructose-1,6-bisphosphatase I / sedoheptulose-1,7-bisphosphatase: N234_28310; fructose-1,6-bisphosphatase I: N234_04670.
* L-2-Aminoadipate <=> 2-Oxoadipate. L-2-Aminoadipate + 2-Oxoglutarate <=> 2-Oxoadipate + L-Glutamate (R01939, EC 2.6.1.39). Catalysed by 2-aminoadipate transaminase: N234_06120, N234_15055, N234_37730.
* 2-Oxoadipate <=> Glutaryl-CoA. 2-Oxoadipate + CoA + NAD+ <=> Glutaryl-CoA + CO2 + NADH + H+ (R01933, EC 1.2.1.-). Catalysed by dihydrolipoyl dehydrogenase: N234_06885, N234_13475, N234_26550, N234_30790; 2-oxoglutarate dehydrogenase E2 component (dihydrolipoamide succinyltransferase): N234_13480.
* Glutaryl-CoA <=> Crotonoyl-CoA. Glutaryl-CoA + Electron-transferring flavoprotein <=> Crotonoyl-CoA + Reduced electron-transferring flavoprotein + CO2 (R02488, EC 1.3.8.6). Catalysed by glutaryl-CoA dehydrogenase: N234_15875.
* Indole <=> L-Tryptophan. L-Serine + Indole <=> L-Tryptophan + H2O (R00674, EC 4.2.1.20). Catalysed by tryptophan synthase alpha chain: trpA; tryptophan synthase beta chain: N234_14830.
* L-Arginine <=> Urea + L-Ornithine. L-Arginine + H2O <=> L-Ornithine + Urea (R00551, EC 3.5.3.1). Catalysed by arginase: N234_29440.
* L-Arginine <=> Agmatine. L-Arginine <=> Agmatine + CO2 (R00566, EC 4.1.1.19). Catalysed by arginine decarboxylase: N234_16790.
* Agmatine <=> Putrescine. Agmatine + H2O <=> Putrescine + Urea (R01157, EC 3.5.3.11). Catalysed by agmatinase: N234_25605.
* Propanoyl-CoA <=> (S)-Methylmalonyl-CoA. ATP + Propanoyl-CoA + HCO3- <=> ADP + Orthophosphate + (S)-Methylmalonyl-CoA (R01859, EC 6.4.1.3). Catalysed by acetyl-CoA/propionyl-CoA/long-chain acyl-CoA carboxylase, biotin carboxylase, biotin carboxyl carrier protein: N234_34730.
* Prephenate <=> 3-(4-Hydroxyphenyl)pyruvate. Prephenate + NAD+ <=> 3-(4-Hydroxyphenyl)pyruvate + CO2 + NADH + H+ (R01728, EC 1.3.1.12). Catalysed by prephenate dehydrogenase: N234_04015.
* Isocitrate <=> 2-Oxoglutarate. Isocitrate + NAD+ <=> 2-Oxoglutarate + CO2 + NADH + H+ (R00709, EC 1.1.1.41). Catalysed by isocitrate dehydrogenase (NAD+): N234_10705.
* Isocitrate <=> Oxalosuccinate. Isocitrate + NADP+ <=> Oxalosuccinate + NADPH + H+ (R01899, EC 1.1.1.42). Catalysed by isocitrate dehydrogenase: N234_17435, N234_31370.
* Oxalosuccinate <=> 2-Oxoglutarate. Oxalosuccinate <=> 2-Oxoglutarate + CO2 (R00268, EC 1.1.1.42). Catalysed by isocitrate dehydrogenase: N234_17435, N234_31370.
* (S)-Malate <=> Fumarate. (S)-Malate <=> Fumarate + H2O (R01082, EC 4.2.1.2). Catalysed by fumarate hydratase, class I: N234_14400, N234_25245; fumarate hydratase, class II: fumC (N234_21390), fumC (N234_22605), N234_35890.
* D-Glucose 1-phosphate <=> alpha-D-Glucose 6-phosphate (R00959, EC 5.4.2.2). Catalysed by phosphomannomutase / phosphoglucomutase: N234_16540.
* alpha-D-Glucose 6-phosphate <=> beta-D-Glucose 6-phosphate (R02739, EC 5.3.1.9). Catalysed by glucose-6-phosphate isomerase: N234_07495, N234_28965.
* beta-D-Glucose 6-phosphate <=> D-Glucono-1,5-lactone 6-phosphate. beta-D-Glucose 6-phosphate + NADP+ <=> D-Glucono-1,5-lactone 6-phosphate + NADPH + H+ (R02736, EC 1.1.1.363, 1.1.1.49). Catalysed by glucose-6-phosphate 1-dehydrogenase: N234_01445, N234_28960, N234_34330.
* D-Glucono-1,5-lactone 6-phosphate <=> 6-Phospho-D-gluconate. D-Glucono-1,5-lactone 6-phosphate + H2O <=> 6-Phospho-D-gluconate (R02035, EC 3.1.1.31). Catalysed by 6-phosphogluconolactonase: N234_34325; 6-phosphogluconolactonase: N234_33735.
* beta-D-Glucose 6-phosphate <=> D-Glucono-1,5-lactone 6-phosphate. beta-D-Glucose 6-phosphate + NAD+ <=> D-Glucono-1,5-lactone 6-phosphate + NADH + H+ (R10907, EC 1.1.1.363). Catalysed by glucose-6-phosphate 1-dehydrogenase: N234_01445, N234_28960, N234_34330.
* alpha-D-Glucose 6-phosphate <=> beta-D-Fructose 6-phosphate (R02740, EC 5.3.1.9). Catalysed by glucose-6-phosphate isomerase: N234_07495, N234_28965.
* alpha-D-Glucose 6-phosphate <=> D-Fructose 6-phosphate (R13199, EC 5.3.1.9). Catalysed by glucose-6-phosphate isomerase: N234_07495, N234_28965.
* D-Glucose 1-phosphate <=> D-Glucose 6-phosphate (R08639, EC 5.4.2.2). Catalysed by phosphomannomutase / phosphoglucomutase: N234_16540.
* D-Glucose 6-phosphate <=> D-Glucose. ATP + D-Glucose <=> ADP + D-Glucose 6-phosphate (R00299, EC 2.7.1.2). Catalysed by glucokinase: N234_34320.
* D-Glucono-1,5-lactone <=> D-Gluconic acid. D-Glucono-1,5-lactone + H2O <=> D-Gluconic acid (R01519, EC 3.1.1.17). Catalysed by gluconolactonase: N234_26310.
* D-Gluconic acid <=> 6-Phospho-D-gluconate. ATP + D-Gluconic acid <=> ADP + 6-Phospho-D-gluconate (R01737, EC 2.7.1.12). Catalysed by gluconokinase: N234_05565.
* D-Glucose 6-phosphate <=> D-Fructose 6-phosphate (R00771, EC 5.3.1.9). Catalysed by glucose-6-phosphate isomerase: N234_07495, N234_28965.
* 1D-myo-Inositol 3-phosphate <=> myo-Inositol. 1D-myo-Inositol 3-phosphate + H2O <=> myo-Inositol + Orthophosphate (R01187, EC 3.1.3.25). Catalysed by myo-inositol-1(or 4)-monophosphatase: N234_05725.
* Starch <=> D-Glucose 1-phosphate. Starch + Orthophosphate <=> Amylose + D-Glucose 1-phosphate (R02111, EC 2.4.1.1). Catalysed by glycogen phosphorylase: N234_29615; 4-alpha-glucanotransferase: N234_29610.
* Starch <=> Maltose + Dextrin. Starch <=> Dextrin + Maltose (R02112, EC 3.2.1.1). Catalysed by maltose alpha-D-glucosyltransferase / alpha-amylase: N234_29595.
* Maltodextrin <=> Maltose. Maltodextrin + H2O <=> Maltose (R11262, EC 3.2.1.1). Catalysed by maltose alpha-D-glucosyltransferase / alpha-amylase: N234_29595.
* alpha,alpha-Trehalose <=> D-Glucose. alpha,alpha-Trehalose + H2O <=> 2 D-Glucose (R00010, EC 3.2.1.28). Catalysed by alpha,alpha-trehalase: treF (N234_32140).
* L-Homoserine <=> O-Succinyl-L-homoserine. Succinyl-CoA + L-Homoserine <=> CoA + O-Succinyl-L-homoserine (R01777, EC 2.3.1.46). Catalysed by homoserine O-acetyltransferase/O-succinyltransferase: metX (N234_00845).
* Succinate <=> Succinyl-CoA. ATP + Succinate + CoA <=> ADP + Orthophosphate + Succinyl-CoA (R00405, EC 6.2.1.5). Catalysed by succinyl-CoA synthetase alpha subunit: N234_02700; succinyl-CoA synthetase beta subunit: sucC (N234_02695).
* Succinate <=> Fumarate. Quinone + Succinate <=> Hydroquinone + Fumarate (R02164, EC 1.3.5.1). Catalysed by succinate dehydrogenase flavoprotein subunit: sdhA (N234_14915); succinate dehydrogenase iron-sulfur subunit: sdhB (N234_14910); succinate dehydrogenase cytochrome b subunit: N234_14925; succinate dehydrogenase membrane anchor subunit: N234_14920; succinate dehydrogenase flavoprotein subunit: N234_26040; succinate dehydrogenase iron-sulfur subunit: N234_26025; succinate dehydrogenase subunit C: N234_26030; succinate dehydrogenase subunit D: N234_26035.
* Succinate <=> Succinyl-CoA. Succinyl-CoA + Acetate <=> Acetyl-CoA + Succinate (R10343, EC 2.8.3.18). Catalysed by succinyl-CoA:acetate CoA-transferase: N234_06795.
* L-Threonine <=> Glycine. L-Threonine <=> Glycine + Acetaldehyde (R00751, EC 4.1.2.48). Catalysed by threonine aldolase: N234_15585.
* L-Threonine <=> 2-Oxobutanoate. L-Threonine <=> 2-Oxobutanoate + Ammonia (R00996, EC 4.3.1.19). Catalysed by threonine dehydratase: N234_02065, N234_15290, N234_29265.
* beta-Citronellol <=> (R)-(+)-Citronellal. beta-Citronellol + NAD+ <=> (R)-(+)-Citronellal + NADH + H+ (R10125, EC 1.1.1.-). Catalysed by citronellol/citronellal dehydrogenase: N234_33870.
* Penicillin <=> 6-Aminopenicillanate. Penicillin + H2O <=> Carboxylate + 6-Aminopenicillanate (R02170, EC 3.5.1.11). Catalysed by penicillin G amidase: N234_11170, N234_33965.
* Fe-coproporphyrin III <=> Coproporphyrin III. Fe-coproporphyrin III + 2 H+ <=> Coproporphyrin III + Fe2+ (R11329, EC 4.99.1.9). Catalysed by protoporphyrin/coproporphyrin ferrochelatase: hemH.
* Aminofructose 6-phosphate <=> Iminoerythrose 4-phosphate. Aminofructose 6-phosphate + D-Ribose 5-phosphate <=> Iminoerythrose 4-phosphate + Sedoheptulose 7-phosphate (R06590, EC 2.2.1.1). Catalysed by transketolase: N234_11295, N234_11300, N234_17890, N234_22850, N234_22855, N234_28300.
* AMP <=> ADP. ATP + AMP <=> 2 ADP (R00127, EC 2.7.4.3). Catalysed by adenylate kinase: N234_03000.
* IMP <=> 1-(5'-Phosphoribosyl)-5-formamido-4-imidazolecarboxamide. IMP + H2O <=> 1-(5'-Phosphoribosyl)-5-formamido-4-imidazolecarboxamide (R01127, EC 3.5.4.10). Catalysed by phosphoribosylaminoimidazolecarboxamide formyltransferase / IMP cyclohydrolase: purH (N234_02420).
* IMP <=> Xanthosine 5'-phosphate. IMP + NAD+ + H2O <=> Xanthosine 5'-phosphate + NADH + H+ (R01130, EC 1.1.1.205). Catalysed by IMP dehydrogenase: N234_11335.
* Xanthosine 5'-phosphate <=> Xanthine. Xanthosine 5'-phosphate + Diphosphate <=> Xanthine + 5-Phospho-alpha-D-ribose 1-diphosphate (R02142, EC 2.4.2.8). Catalysed by hypoxanthine phosphoribosyltransferase: N234_18275.
* Xanthosine 5'-phosphate <=> Xanthosine. Xanthosine 5'-phosphate + H2O <=> Xanthosine + Orthophosphate (R02719, EC 3.1.3.5). Catalysed by 5'/3'-nucleotidase: N234_13735.
* Xanthosine <=> Xanthine. Xanthosine + Orthophosphate <=> Xanthine + alpha-D-Ribose 1-phosphate (R02297, EC 2.4.2.1). Catalysed by purine/pyrimidine-nucleoside phosphorylase: N234_17465.
* L-Asparagine <=> L-Aspartate. L-Asparagine + H2O <=> L-Aspartate + Ammonia (R00485, EC 3.5.1.1, 3.5.1.38). Catalysed by L-asparaginase: N234_13245; glutamin-(asparagin-)ase: N234_11060; L-asparaginase / beta-aspartyl-peptidase: N234_11730.
* Sulfate <=> Adenylyl sulfate. ATP + Sulfate <=> Diphosphate + Adenylyl sulfate (R00529, EC 2.7.7.4). Catalysed by sulfate adenylyltransferase subunit 1: N234_17070; sulfate adenylyltransferase subunit 2: N234_17075.
* L-Asparagine <=> L-Aspartate. ATP + L-Aspartate + L-Glutamine + H2O <=> AMP + Diphosphate + L-Asparagine + L-Glutamate (R00578, EC 6.3.5.4). Catalysed by asparagine synthase (glutamine-hydrolysing): N234_26165.
* N-Acetylornithine <=> L-Ornithine. N-Acetylornithine + H2O <=> Acetate + L-Ornithine (R00669, EC 3.5.1.16). Catalysed by acetylornithine deacetylase: N234_07255.
* (S)-Lactate <=> Pyruvate. (S)-Lactate + NAD+ <=> Pyruvate + NADH + H+ (R00703, EC 1.1.1.27). Catalysed by L-lactate dehydrogenase: N234_27745.
* Ethanol <=> Acetaldehyde. Ethanol + NAD+ <=> Acetaldehyde + NADH + H+ (R00754, EC 1.1.1.1). Catalysed by S-(hydroxymethyl)glutathione dehydrogenase / alcohol dehydrogenase: N234_09210, N234_25585, N234_27135, N234_33850; alcohol dehydrogenase, propanol-preferring: N234_08475, N234_31415.
* 5-Phosphoribosylamine <=> 5-Phospho-alpha-D-ribose 1-diphosphate. 5-Phosphoribosylamine + Diphosphate + L-Glutamate <=> L-Glutamine + 5-Phospho-alpha-D-ribose 1-diphosphate + H2O (R01072, EC 2.4.2.14). Catalysed by amidophosphoribosyltransferase: N234_14795.
* L-Leucine <=> 4-Methyl-2-oxopentanoate. L-Leucine + 2-Oxoglutarate <=> 4-Methyl-2-oxopentanoate + L-Glutamate (R01090, EC 2.6.1.42). Catalysed by branched-chain amino acid aminotransferase: N234_02770, N234_08975.
* Butanoyl-CoA <=> Crotonoyl-CoA. Butanoyl-CoA + FAD <=> FADH2 + Crotonoyl-CoA (R01175, EC 1.3.8.1, 1.3.8.7). Catalysed by butyryl-CoA dehydrogenase: N234_00650; acyl-CoA dehydrogenase: N234_05135, N234_06400, N234_07335, N234_07365, N234_09135, N234_14075, N234_14745, N234_24315, N234_24415, N234_25055, N234_27510, N234_28030, N234_29225, N234_33875, N234_35775, N234_37200.
* Phenyllactate <=> Phenylpyruvate. Phenyllactate + NAD+ <=> Phenylpyruvate + NADH + H+ (R01370, EC 1.1.1.237). Catalysed by hydroxycarboxylate dehydrogenase B: N234_10685.
* Phenyllactate <=> Phenylpyruvate. Phenyllactate + NADP+ <=> Phenylpyruvate + NADPH + H+ (R01371, EC 1.1.1.237). Catalysed by hydroxycarboxylate dehydrogenase B: N234_10685.
* beta-D-Glucose <=> beta-D-Glucose 6-phosphate. ATP + beta-D-Glucose <=> ADP + beta-D-Glucose 6-phosphate (R01600, EC 2.7.1.2). Catalysed by glucokinase: N234_34320.
* Apo-[acyl-carrier protein] <=> Acyl-carrier protein. CoA + Apo-[acyl-carrier protein] <=> Adenosine 3',5'-bisphosphate + Acyl-carrier protein (R01625, EC 2.7.8.7). Catalysed by holo-[acyl-carrier protein] synthase: N234_14530.
* alpha-D-Glucose <=> alpha-D-Glucose 6-phosphate. ATP + alpha-D-Glucose <=> ADP + alpha-D-Glucose 6-phosphate (R01786, EC 2.7.1.2). Catalysed by glucokinase: N234_34320.
* (S)-3-Hydroxybutanoyl-CoA <=> Acetoacetyl-CoA. (S)-3-Hydroxybutanoyl-CoA + NAD+ <=> Acetoacetyl-CoA + NADH + H+ (R01975, EC 1.1.1.35). Catalysed by 3-hydroxyacyl-CoA dehydrogenase / enoyl-CoA hydratase / 3-hydroxybutyryl-CoA epimerase: N234_35745.
* N-Acetylornithine <=> N-Acetyl-L-glutamate 5-semialdehyde. N-Acetylornithine + 2-Oxoglutarate <=> N-Acetyl-L-glutamate 5-semialdehyde + L-Glutamate (R02283, EC 2.6.1.11). Catalysed by acetylornithine/N-succinyldiaminopimelate aminotransferase: argD (N234_17275).
* (S)-3-Hydroxybutanoyl-CoA <=> Crotonoyl-CoA. (S)-3-Hydroxybutanoyl-CoA <=> Crotonoyl-CoA + H2O (R03026, EC 4.2.1.150, 4.2.1.17). Catalysed by enoyl-CoA hydratase: N234_18640; short-chain-enoyl-CoA hydratase: N234_06010, N234_06085, N234_09645, N234_11105, N234_18190, N234_23295, N234_23485, N234_34165; 3-hydroxyacyl-CoA dehydrogenase / enoyl-CoA hydratase / 3-hydroxybutyryl-CoA epimerase: N234_35745.
* (S)-2-Methylbutanoyl-CoA <=> 2-Methylbut-2-enoyl-CoA. (S)-2-Methylbutanoyl-CoA + Acceptor <=> 2-Methylbut-2-enoyl-CoA + Reduced acceptor (R03172, EC 1.3.8.1, 1.3.8.5, 1.3.8.7). Catalysed by butyryl-CoA dehydrogenase: N234_00650; acyl-CoA dehydrogenase: N234_05135, N234_06400, N234_07335, N234_07365, N234_09135, N234_14075, N234_14745, N234_24315, N234_24415, N234_25055, N234_27510, N234_28030, N234_29225, N234_33875, N234_35775, N234_37200; short-chain 2-methylacyl-CoA dehydrogenase: N234_25705.
* Links (S)-2-Methylbutanoyl-CoA and CoA. (S)-2-Methylbutanoyl-CoA + Enzyme N6-(dihydrolipoyl)lysine <=> CoA + [Dihydrolipoyllysine-residue (2-methylpropanoyl)transferase] S-(2-methylbutanoyl)dihydrolipoyllysine (R03174, EC 2.3.1.168). Catalysed by 2-oxoisovalerate dehydrogenase E2 component (dihydrolipoyl transacylase): N234_32635.
* (R)-3-(4-Hydroxyphenyl)lactate <=> 3-(4-Hydroxyphenyl)pyruvate. (R)-3-(4-Hydroxyphenyl)lactate + NAD+ <=> 3-(4-Hydroxyphenyl)pyruvate + NADH + H+ (R03337, EC 1.1.1.237). Catalysed by hydroxycarboxylate dehydrogenase B: N234_10685.
* (R)-3-(4-Hydroxyphenyl)lactate <=> 3-(4-Hydroxyphenyl)pyruvate. (R)-3-(4-Hydroxyphenyl)lactate + NADP+ <=> 3-(4-Hydroxyphenyl)pyruvate + NADPH + H+ (R03339, EC 1.1.1.237). Catalysed by hydroxycarboxylate dehydrogenase B: N234_10685.
* 5-Phosphoribosylamine <=> 5'-Phosphoribosylglycinamide. ATP + 5-Phosphoribosylamine + Glycine <=> ADP + Orthophosphate + 5'-Phosphoribosylglycinamide (R04144, EC 6.3.4.13). Catalysed by phosphoribosylamine---glycine ligase: N234_04275.
* 5'-Phosphoribosylglycinamide <=> 5'-Phosphoribosyl-N-formylglycinamide. 10-Formyltetrahydrofolate + 5'-Phosphoribosylglycinamide <=> Tetrahydrofolate + 5'-Phosphoribosyl-N-formylglycinamide (R04325, EC 2.1.2.2). Catalysed by phosphoribosylglycinamide formyltransferase 1: N234_17360.
* 5'-Phosphoribosyl-N-formylglycinamide <=> 2-(Formamido)-N1-(5'-phosphoribosyl)acetamidine. ATP + 5'-Phosphoribosyl-N-formylglycinamide + L-Glutamine + H2O <=> ADP + Orthophosphate + 2-(Formamido)-N1-(5'-phosphoribosyl)acetamidine + L-Glutamate (R04463, EC 6.3.5.3). Catalysed by phosphoribosylformylglycinamidine synthase: N234_07540.
* 2-(Formamido)-N1-(5'-phosphoribosyl)acetamidine <=> Aminoimidazole ribotide. ATP + 2-(Formamido)-N1-(5'-phosphoribosyl)acetamidine <=> ADP + Orthophosphate + Aminoimidazole ribotide (R04208, EC 6.3.3.1). Catalysed by phosphoribosylformylglycinamidine cyclo-ligase: N234_17540.
* Aminoimidazole ribotide <=> 5-Carboxyamino-1-(5-phospho-D-ribosyl)imidazole. ATP + Aminoimidazole ribotide + HCO3- <=> ADP + Orthophosphate + 5-Carboxyamino-1-(5-phospho-D-ribosyl)imidazole (R07404, EC 6.3.4.18). Catalysed by 5-(carboxyamino)imidazole ribonucleotide synthase: N234_02825.
* 5-Carboxyamino-1-(5-phospho-D-ribosyl)imidazole <=> 1-(5-Phospho-D-ribosyl)-5-amino-4-imidazolecarboxylate (R07405, EC 5.4.99.18). Catalysed by 5-(carboxyamino)imidazole ribonucleotide mutase: N234_02820.
* 1-(5-Phospho-D-ribosyl)-5-amino-4-imidazolecarboxylate <=> 1-(5'-Phosphoribosyl)-5-amino-4-(N-succinocarboxamide)-imidazole. ATP + 1-(5-Phospho-D-ribosyl)-5-amino-4-imidazolecarboxylate + L-Aspartate <=> ADP + Orthophosphate + 1-(5'-Phosphoribosyl)-5-amino-4-(N-succinocarboxamide)-imidazole (R04591, EC 6.3.2.6). Catalysed by phosphoribosylaminoimidazole-succinocarboxamide synthase: N234_02815.
* 1-(5'-Phosphoribosyl)-5-amino-4-(N-succinocarboxamide)-imidazole <=> 1-(5'-Phosphoribosyl)-5-amino-4-imidazolecarboxamide. 1-(5'-Phosphoribosyl)-5-amino-4-(N-succinocarboxamide)-imidazole <=> Fumarate + 1-(5'-Phosphoribosyl)-5-amino-4-imidazolecarboxamide (R04559, EC 4.3.2.2). Catalysed by adenylosuccinate lyase: N234_17780.
* 1-(5'-Phosphoribosyl)-5-amino-4-imidazolecarboxamide <=> 1-(5'-Phosphoribosyl)-5-formamido-4-imidazolecarboxamide. 10-Formyltetrahydrofolate + 1-(5'-Phosphoribosyl)-5-amino-4-imidazolecarboxamide <=> Tetrahydrofolate + 1-(5'-Phosphoribosyl)-5-formamido-4-imidazolecarboxamide (R04560, EC 2.1.2.3). Catalysed by phosphoribosylaminoimidazolecarboxamide formyltransferase / IMP cyclohydrolase: purH.
* 5'-Phosphoribosylglycinamide <=> 5'-Phosphoribosyl-N-formylglycinamide. Formate + ATP + 5'-Phosphoribosylglycinamide <=> ADP + Orthophosphate + 5'-Phosphoribosyl-N-formylglycinamide (R06974, EC 6.3.1.21). Catalysed by phosphoribosylglycinamide formyltransferase 2: N234_10995.
* (2S,3S)-3-Hydroxy-2-methylbutanoyl-CoA <=> 2-Methylacetoacetyl-CoA. (2S,3S)-3-Hydroxy-2-methylbutanoyl-CoA + NAD+ <=> 2-Methylacetoacetyl-CoA + NADH + H+ (R04203, EC 1.1.1.35). Catalysed by 3-hydroxyacyl-CoA dehydrogenase / enoyl-CoA hydratase / 3-hydroxybutyryl-CoA epimerase: N234_35745.
* (2S,3S)-3-Hydroxy-2-methylbutanoyl-CoA <=> 2-Methylbut-2-enoyl-CoA. (2S,3S)-3-Hydroxy-2-methylbutanoyl-CoA <=> 2-Methylbut-2-enoyl-CoA + H2O (R04204, EC 4.2.1.17). Catalysed by enoyl-CoA hydratase: N234_18640; 3-hydroxyacyl-CoA dehydrogenase / enoyl-CoA hydratase / 3-hydroxybutyryl-CoA epimerase: N234_35745.
* 2-Octaprenyl-6-methoxy-1,4-benzoquinone <=> 2-Octaprenyl-3-methyl-6-methoxy-1,4-benzoquinone. 2-Octaprenyl-6-methoxy-1,4-benzoquinone + S-Adenosyl-L-methionine <=> 2-Octaprenyl-3-methyl-6-methoxy-1,4-benzoquinone + S-Adenosyl-L-homocysteine (R04990). Catalysed by demethylmenaquinone methyltransferase / 2-methoxy-6-polyprenyl-1,4-benzoquinol methylase: ubiE.
* Ethanol <=> Acetaldehyde. Ethanol + 2 Ferricytochrome c <=> 2 Ferrocytochrome c + Acetaldehyde + 2 H+ (R05198, EC 1.1.2.8). Catalysed by alcohol dehydrogenase (cytochrome c): N234_08060, N234_11945.
* 2-Octaprenyl-3-methyl-5-hydroxy-6-methoxy-1,4-benzoquinone <=> Ubiquinone-8. 2-Octaprenyl-3-methyl-5-hydroxy-6-methoxy-1,4-benzoquinone + S-Adenosyl-L-methionine <=> Ubiquinone-8 + S-Adenosyl-L-homocysteine (R05614, EC 2.1.1.64). Catalysed by 2-polyprenyl-6-hydroxyphenyl methylase / 3-demethylubiquinone-9 3-methyltransferase: N234_03980.
* Diplopterol <=> Squalene. Squalene + H2O <=> Diplopterol (R07323, EC 4.2.1.129). Catalysed by squalene-hopene/tetraprenyl-beta-curcumene cyclase: N234_32520.
* Very-long-chain acyl-CoA <=> Very-long-chain alpha-carboxyacyl-CoA. ATP + Very-long-chain acyl-CoA + HCO3- <=> ADP + Orthophosphate + Very-long-chain alpha-carboxyacyl-CoA (R13256, EC 6.4.1.-). Catalysed by acetyl-CoA/propionyl-CoA/long-chain acyl-CoA carboxylase, biotin carboxylase, biotin carboxyl carrier protein: N234_34730.
* Dihydro-heme d1 <=> Heme d1. Dihydro-heme d1 + Acceptor <=> Heme d1 + Reduced acceptor (R12698). Catalysed by dihydro-heme d1 dehydrogenase: N234_32870.
* UDP-glucose <=> D-Glucose 1-phosphate. UTP + D-Glucose 1-phosphate <=> Diphosphate + UDP-glucose (R00289, EC 2.7.7.9). Catalysed by UTP--glucose-1-phosphate uridylyltransferase: N234_08190, N234_15570.
* D-Fructose <=> D-Fructose 6-phosphate. ATP + D-Fructose <=> ADP + D-Fructose 6-phosphate (R00760, EC 2.7.1.4). Catalysed by fructokinase: N234_28970.
* UDP-glucose <=> alpha,alpha'-Trehalose 6-phosphate. UDP-glucose + alpha-D-Glucose 6-phosphate <=> UDP + alpha,alpha'-Trehalose 6-phosphate (R02737, EC 2.4.1.15). Catalysed by trehalose 6-phosphate synthase: N234_02080.
* alpha,alpha'-Trehalose 6-phosphate <=> alpha,alpha-Trehalose. alpha,alpha'-Trehalose 6-phosphate + H2O <=> alpha,alpha-Trehalose + Orthophosphate (R02778, EC 3.1.3.12). Catalysed by trehalose 6-phosphate phosphatase: N234_02070.
* (S)-3-Methyl-2-oxopentanoic acid + Enzyme N6-(lipoyl)lysine <=> [Dihydrolipoyllysine-residue (2-methylpropanoyl)transferase] S-(2-methylbutanoyl)dihydrolipoyllysine + CO2 (R04225, EC 1.2.4.4). Catalysed by 2-oxoisovalerate dehydrogenase E1 component subunit alpha: N234_32625; 2-oxoisovalerate dehydrogenase E1 component subunit beta: N234_32630.
* Prephytoene diphosphate <=> all-trans-Phytoene + Diphosphate (R07270, EC 2.5.1.32). Catalysed by 15-cis-phytoene synthase: N234_07310.
* Enzyme N6-(dihydrolipoyl)lysine + NAD+ <=> Enzyme N6-(lipoyl)lysine + NADH + H+ (R07618, EC 1.8.1.4). Catalysed by dihydrolipoyl dehydrogenase: N234_06885, N234_13475, N234_26550, N234_30790.

Other genes on the map:
* N234_14620: phosphate acyltransferase [K03621; EC 2.3.1.274]
* N234_30060: L-ornithine 5-monooxygenase [K10531; EC 1.14.13.195, 1.14.13.196]
* N234_33120: lipid carrier protein [K24843]

Modules complete in this genome:
* Valine/isoleucine biosynthesis, pyruvate => valine / 2-oxobutanoate => isoleucine (M00019)
* Cysteine biosynthesis, serine => cysteine (M00021)
* Shikimate pathway, phosphoenolpyruvate + erythrose-4P => chorismate (M00022)
* Tryptophan biosynthesis, chorismate => tryptophan (M00023)
* Phenylalanine biosynthesis, chorismate => phenylpyruvate => phenylalanine (M00024)
* Histidine biosynthesis, PRPP => histidine (M00026)
* Glyoxylate cycle (M00012)
* Pantothenate biosynthesis, valine/L-aspartate => pantothenate (M00119)
* Threonine biosynthesis, aspartate => homoserine => threonine (M00018)
* Heme biosynthesis, plants and bacteria, glutamate => heme (M00121)
* Leucine biosynthesis, 2-oxoisovalerate => 2-oxoisocaproate (M00432)
* dTDP-L-Rha biosynthesis, Glc-1P => dTDP-L-Rha (M00793)
* Ubiquinone biosynthesis, O2-independent, prokaryotes, chorismate (+ polyprenyl-PP) => ubiquinol (M00989)
* Ornithine-ammonia cycle (M00978)
